One subsystem of Pseudomonas_GM17_pacbio.gbk_genome_proteins_newids (pranjan77/syncom_tests), a genome-scale metabolic model of an organism or community that the file does not name: 8 reactions and 2 genes.
The model file names no subsystems; reactions are grouped by the subsystem or pathway that their identifiers have in BiGG, VMH, KEGG or MetaCyc, so a group may be only a fragment of its pathway.

1. Benzaldehyde dehydrogenase, EC 1.2.1.28, 1.2.1.29
   Benzaldehyde + H2O + NAD+ ⇌ Benzoate + 2 H+ + NADH  (cytosol)

2. Succinyl:benzoate CoA transferase
   Benzoate + 4 H+ + Succinyl-CoA ⇌ Benzoyl-CoA + Succinate  (cytosol)
   Genes: Pseudomonas_GM17_pacbio_PROKKA_03485

3. Benzoylsuccinyl-CoA thiolase
   CoA + 4 H+ + O-Succinylbenzoyl-CoA ⇌ Benzoyl-CoA + Succinyl-CoA  (cytosol)

4. Benzylsuccinate CoA-transferase, EC 2.8.3.15
   Benzylsuccinate + Succinyl-CoA ⇌ Benzylsuccinyl-CoA + Succinate  (cytosol)

5. Benzylsuccinyl-CoA dehydrogenase
   Benzylsuccinyl-CoA + FAD ⇌ FADH2 + E-Phenylitaconyl-CoA  (cytosol)

6. Phenylitaconyl-CoA hydratase, EC 4.2.1.-
   H2O + E-Phenylitaconyl-CoA ⇌ (Hydroxymethylphenyl)succinyl-CoA  (cytosol)

7. 2-[hydroxy(phenyl)methyl]-succinyl-CoA dehydrogenase
   (Hydroxymethylphenyl)succinyl-CoA + NAD+ ⇌ H+ + NADH + O-Succinylbenzoyl-CoA  (cytosol)
   Genes: Pseudomonas_GM17_pacbio_PROKKA_04606

8. Benzylsuccinate synthase, EC 4.1.99.11
   Fumarate + Toluene ⇌ Benzylsuccinate  (cytosol)

Subsystem: Aromatic Compound degradation